Model Exported from COBRA Toolbox (hongzhonglu/yeast_GEM_multi_omics_analysis): genome-scale metabolic model of Saccharomyces cerevisiae S288C
File BY4741_Unstressed_1784042189_BY67.xml in the GitHub repository hongzhonglu/yeast_GEM_multi_omics_analysis.

The model has 2469 reactions, 2207 metabolites and 758 genes. Metabolites by compartment: cytoplasm 2207.

Subsystems (reactions, genes):
- Exchange reaction: 273, 0
- Transport [c, e]: 199, 79
- SLIME reaction: 188, 0
- Inositol phosphate metabolism: 159, 16
- Glycerophospholipid metabolism: 116, 22
- Transport [c, m]: 109, 23
- Glycerolipid metabolism: 79, 22
- Transport [erm, lp]: 78, 0
- Transport [c, erm]: 72, 3
- Purine metabolism: 63, 43
- Transport [ce, erm]: 52, 1
- Transport [c, n]: 49, 0
- Pyrimidine metabolism: 41, 31
- Transport [er, g]: 40, 0
- Transport [erm, vm]: 40, 0
- Transport [c, lp]: 34, 0
- Transport [c, v]: 33, 8
- Transport [erm, gm]: 32, 1
- Transport [c, ce]: 31, 8
- Transport [c, p]: 30, 3
- Transport [erm, mm]: 30, 0
- Transport [c, er]: 27, 3
- tRNA metabolism: 26, 28
- Glycolysis / gluconeogenesis: 25, 42
- Glycine, serine and threonine metabolism: 25, 21
- Terpenoid backbone biosynthesis: 25, 11
- Cysteine and methionine metabolism: 23, 25
- Valine, leucine and isoleucine metabolism: 22, 11
- Fatty acid biosynthesis: 22, 10
- Phenylalanine, tyrosine and tryptophan biosynthesis: 21, 14
- Steroid biosynthesis: 21, 16
- Arginine and proline metabolism: 20, 12
- Biosynthesis of unsaturated fatty acids: 20, 6
- Alanine, aspartate and glutamate metabolism: 15, 18
- Pentose phosphate pathway: 15, 20
- Citrate cycle (TCA cycle): 14, 22
- Transport [c, g]: 14, 2
- Transport [c, vm]: 14, 1
- Transport [c, mm]: 14, 0
- Folate biosynthesis: 13, 9
- Sulfur metabolism: 13, 12
- Pyruvate metabolism: 13, 19
- Riboflavin metabolism: 12, 13
- Oxidative phosphorylation: 12, 55
- Fatty acid ester pathway: 12, 15
- Tryptophan metabolism: 11, 11
- Porphyrin and chlorophyll metabolism: 11, 19
- Histidine metabolism: 10, 7
- Dipeptidases: 10, 2
- Starch and sucrose metabolism: 9, 21
- Pantothenate and coa biosynthesis: 9, 10
- Tyrosine metabolism: 9, 7
- Nicotinate and nicotinamide metabolism: 9, 15
- Growth: 9, 0
- Lysine metabolism: 8, 10
- Sphingolipid metabolism: 8, 3
- Complex alcohol metabolism: 8, 9
- Glutathione metabolism: 8, 16
- Thiamine metabolism: 8, 5
- Transport [erm, n]: 8, 0
- Transport [vm, gm]: 8, 0
- Transport [vm, ce]: 8, 0
- One carbon pool by folate: 7, 4
- Arginine biosynthesis: 7, 6
- Glyoxylate and dicarboxylate metabolism: 7, 3
- Fructose and mannose metabolism: 6, 7
- Fatty acid degradation: 6, 4
- N-glycan biosynthesis: 6, 17
- Alternate carbon metabolism: 6, 3
- Arachidonic acid metabolism: 6, 1
- Galactose metabolism: 6, 3
- Transport [c, gm]: 6, 0
- Transport [m, mm]: 6, 3
- Ubiquinone and other terpenoid-quinone biosynthesis: 5, 3
- Pentose and glucuronate interconversions: 5, 1
- Transport [erm, er]: 5, 1
- Transport [p, m]: 5, 0
- Beta-alanine metabolism: 4, 3
- Amino sugar and nucleotide sugar metabolism: 4, 4
- Vitamin b6 metabolism: 3, 3
- Cyclic nucleotide metabolism: 3, 1
- Phenylalanine metabolism: 3, 5
- Glycosylphosphatidylinositol (gpi)-anchor biosynthesis: 3, 4
- C5-branched dibasic acid metabolism: 3, 1
- Nitrogen metabolism: 3, 0
- Sphingoglycolipid metabolism: 3, 2
- Butanoate metabolism: 2, 3
- Carnitine metabolism: 2, 1
- Cellular response to anaerobic conditions: 2, 1
- Superoxide metabolism: 2, 2
- Taurine and hypotaurine metabolism: 2, 0
- Biotin metabolism: 1, 0
- Propanoate metabolism: 1, 0
- Transport [m, v]: 1, 2
- DNA repair: 1, 1

Biomass reaction biomass pseudoreaction: 55.3 ATP + 55.3 H2O + lipid + protein + carbohydrate + RNA + DNA + cofactor + ion => 55.3 ADP + biomass + 55.3 H+ + 55.3 phosphate